Vitamin B6 metabolism in Segatella oris
Subsystem of 28135.5 (emmamglass/Bacterial_Pathogens_GENRE_Database), a genome-scale metabolic model of Segatella oris. It holds 9 reactions and 7 genes.
The model file names no subsystems; reactions are grouped by the subsystem or pathway that their identifiers have in BiGG, VMH, KEGG or MetaCyc, so a group may be only a fragment of its pathway.
The model names genes by KEGG entries, such as rhj:HZY79_12550. These are probably homologs, not this organism's own genes.

1. NAD-dependent threonine 4-phosphate dehydrogenase, EC 1.1.1.262
   4-(Phosphonooxy)-threonine + NAD <-> 2-Amino-3-oxo-4-phosphonooxybutyrate + NADH + H+  (cytosol)
   Genes: rhj:HZY79_12550 or pdt:Prede_0874

2. rxn05116
   H+ + 2-Amino-3-oxo-4-phosphonooxybutyrate -> 3-Amino-2-oxopropyl phosphate + CO2  (cytosol)
   Genes: rhj:HZY79_12550 or pdt:Prede_0874

3. 2.7.1.35 (Plastidal), EC 2.7.1.-
   Pyridoxol + ATP <-> Pyridoxine phosphate + ADP + H+  (cytosol)
   Genes: poc:NCTC13071_00816

4. 2.7.1.35 (Plastidal)
   PM + ATP <-> Pyridoxamine phosphate + ADP + H+  (cytosol)
   Genes: poc:NCTC13071_00816

5. O-Phospho-4-hydroxy-L-threonine:2-oxoglutarate aminotransferase, EC 2.6.1.52
   4-(Phosphonooxy)-threonine + 2-Oxoglutarate <-> 2-Oxo-3-hydroxy-4-phosphobutanoate + L-Glutamate  (cytosol)
   Genes: poc:NCTC13071_01881

6. R07456
   Pyridoxal phosphate + L-Glutamate -> L-Glutamine + Glyceraldehyde3-phosphate + D-Ribulose5-phosphate  (cytosol)
   Genes: poc:NCTC13071_01762 or poc:NCTC13071_01763

7. O-Phospho-4-hydroxy-L-threonine phospho-lyase (adding water), EC 4.2.3.1
   H2O + 4-(Phosphonooxy)-threonine -> 4-Hydroxy-L-threonine + Phosphate  (cytosol)
   Genes: poc:NCTC13071_01645

8. Pyridoxine:NADP+ 4-oxidoreductase, EC 1.1.1.65
   Pyridoxol + NADP <-> NADPH + H+ + Pyridoxal  (cytosol)

9. Rxnbwi-11.D, EC 2.7.1.35
   Pyridoxal + ATP <-> ADP + Pyridoxal phosphate + H+  (cytosol)
   Genes: poc:NCTC13071_00816